# Cardiolipin Biosynthesis CL(18:2(9Z,12Z)/20:5(5Z,8Z,11Z,14Z,17Z)/18:4(6Z,9Z,12Z,15Z)/18:4(6Z,9Z,12Z,15Z)) (SMP0658445)

Organism: Rattus norvegicus
Category: Metabolite Pathway / Metabolic

## Description
Cardiolipin (CL) is an important component of the inner mitochondrial membrane where it constitutes about 20% of the total lipid composition. It is essential for the optimal function of numerous enzymes that are involved in mitochondrial energy metabolism (Wikipedia). Cardiolipin biosynthesis occurs mainly in the mitochondria, but there also exists an alternative synthesis route for CDP-diacylglycerol that takes place in the endoplasmic reticulum. This second route may supplement this pathway. All membrane-localized enzymes are coloured dark green in the image. First, dihydroxyacetone phosphate (or glycerone phosphate) from glycolysis is used by the cytosolic enzyme glycerol-3-phosphate dehydrogenase [NAD(+)] to synthesize sn-glycerol 3-phosphate. Second, the mitochondrial outer membrane enzyme glycerol-3-phosphate acyltransferase esterifies an acyl-group to the sn-1 position of sn-glycerol 3-phosphate to form 1-acyl-sn-glycerol 3-phosphate (lysophosphatidic acid or LPA). Third, the enzyme 1-acyl-sn-glycerol-3-phosphate acyltransferase converts LPA into phosphatidic acid (PA or 1,2-diacyl-sn-glycerol 3-phosphate) by esterifying an acyl-group to the sn-2 position of the glycerol backbone. PA is then transferred to the inner mitochondrial membrane to continue cardiolipin synthesis. Fourth, magnesium-dependent phosphatidate cytidylyltransferase catalyzes the conversion of PA into CDP-diacylglycerol. Fifth, CDP-diacylglycerol--glycerol-3-phosphate 3-phosphatidyltransferase synthesizes phosphatidylglycerophosphate (PGP). Sixth, phosphatidylglycerophosphatase and protein-tyrosine phosphatase dephosphorylates PGP to form phosphatidylglycerol (PG). Last, cardiolipin synthase catalyzes the synthesis of cardiolipin by transferring a phosphatidyl group from a second CDP-diacylglycerol to PG. It requires a divalent metal cation cofactor.

## References
PMID 15057822, PMID 22673903, PMID 15489334, PMID 15632090